Cardiolipin Biosynthesis CL(10:0/10:0/16:0/i-17:0) (SMP0175471, PW177163)

Organism: Homo sapiens
Category: Metabolite Pathway / Metabolic

Summary:
Cardiolipin (CL) is an important component of the inner mitochondrial membrane where it constitutes about 20% of the total lipid composition. It is essential for the optimal function of numerous enzymes that are involved in mitochondrial energy metabolism (Wikipedia). Cardiolipin biosynthesis occurs mainly in the mitochondria, but there also exists an alternative synthesis route for CDP-diacylglycerol that takes place in the endoplasmic reticulum. This second route may supplement this pathway. All membrane-localized enzymes are coloured dark green in the image. First, dihydroxyacetone phosphate (or glycerone phosphate) from glycolysis is used by the cytosolic enzyme glycerol-3-phosphate dehydrogenase [NAD(+)] to synthesize sn-glycerol 3-phosphate. Second, the mitochondrial outer membrane enzyme glycerol-3-phosphate acyltransferase esterifies an acyl-group to the sn-1 position of sn-glycerol 3-phosphate to form 1-acyl-sn-glycerol 3-phosphate (lysophosphatidic acid or LPA). Third, the enzyme 1-acyl-sn-glycerol-3-phosphate acyltransferase converts LPA into phosphatidic acid (PA or 1,2-diacyl-sn-glycerol 3-phosphate) by esterifying an acyl-group to the sn-2 position of the glycerol backbone. PA is then transferred to the inner mitochondrial membrane to continue cardiolipin synthesis. Fourth, magnesium-dependent phosphatidate cytidylyltransferase catalyzes the conversion of PA into CDP-diacylglycerol. Fifth, CDP-diacylglycerol--glycerol-3-phosphate 3-phosphatidyltransferase synthesizes phosphatidylglycerophosphate (PGP). Sixth, phosphatidylglycerophosphatase and protein-tyrosine phosphatase dephosphorylates PGP to form phosphatidylglycerol (PG). Last, cardiolipin synthase catalyzes the synthesis of cardiolipin by transferring a phosphatidyl group from a second CDP-diacylglycerol to PG. It requires a divalent metal cation cofactor.

Reactions among these elements:
1. Dihydroxyacetone phosphate + NADH => Glycerol 3-phosphate + NAD; catalysed by Glycerol-3-phosphate dehydrogenase [NAD(+)], cytoplasmic (GPD1)
2. Decanoyl-CoA + Glycerol 3-phosphate => Coenzyme A + LysoPA(10:0/0:0); catalysed by Glycerol-3-phosphate acyltransferase (GPAM), glycerol-3-phosphate acyltransferase
3. LysoPA(10:0/0:0) + Decanoyl-CoA => Coenzyme A + PA(10:0/10:0); catalysed by 1-Acyl-sn-glycerol-3-phosphate acyltransferase epsilon

Proteins:
Glycerol-3-phosphate dehydrogenase [NAD(+)], cytoplasmic (GPD1, P21695); 1-Acyl-sn-glycerol-3-phosphate acyltransferase epsilon (AGPAT5, Q9NUQ2); Phosphatidate cytidylyltransferase 2 (CDS2, O95674); CDP-diacylglycerol--glycerol-3-phosphate 3-phosphatidyltransferase, mitochondrial (PGS1, Q32NB8); Phosphatidylglycerophosphatase and protein-tyrosine phosphatase 1 (PTPMT1, Q8WUK0); Cardiolipin synthase (CRLS1, Q9UJA2); Glycerol-3-phosphate acyltransferase

Genes in the diagram:
GPAM

Metabolites:
CDP-DG(10:0/10:0); Coenzyme A; Cytidine monophosphate; Cytidine triphosphate; Decanoyl-CoA; Dihydroxyacetone phosphate; Glycerol 3-phosphate; Hydrogen Ion; LysoPA(10:0/0:0); NAD; NADH; PA(10:0/10:0); PG(16:0/16:0); PGP(10:0/10:0); Phosphate; Pyrophosphate; Water

References:
PMID 16678169, PMID 21173190, PMID 22409430, PMID 16460752, PMID 24549054, PMID 7772607, PMID 14702039, PMID 17974005